One subsystem of KBase model GCF_000009745.1, a genome-scale metabolic model of Vibrio vulnificus YJ016: 9 reactions and 9 genes.
The model file names no subsystems; reactions are grouped by the subsystem or pathway that their identifiers have in BiGG, VMH, KEGG or MetaCyc, so a group may be only a fragment of its pathway.

- D-Ribulose5-phosphate → Formate + H+ + 3-4-dihydroxy-2-butanone4-phosphate in the cytosol. D-ribulose 5-phosphate formate-lyase (L-3,4-dihydroxybutan-2-one 4-phosphate-forming) (EC 4.1.99.12), encoded by BJE04_RS15850 and BJE04_RS04385 and BJE04_RS17010 and BJE04_RS10160. KEGG R07281.
- 4--1-D-Ribitylamino-5-aminouracil + 3-4-dihydroxy-2-butanone4-phosphate ⇌ 2 H2O + Phosphate + H+ + 6-7-Dimethyl-8--1-D-ribityllumazine in the cytosol. 5-amino-6-(D-ribitylamino)uracil butanedionetransferase (EC 2.5.1.78), encoded by BJE04_RS04390. KEGG R04457.
- H+ + 2 6-7-Dimethyl-8--1-D-ribityllumazine → Riboflavin + 4--1-D-Ribitylamino-5-aminouracil in the cytosol. 6,7-Dimethyl-8-(1-D-ribityl)lumazine:6,7-dimethyl-8-(1-D-ribityl)lumazine 2,3-butanediyltransferase (EC 2.5.1.9), encoded by BJE04_RS08530 and BJE04_RS04380. KEGG R00066.
- ATP + Riboflavin ⇌ ADP + FMN + H+ in the cytosol. ATP:riboflavin 5'-phosphotransferase (EC 2.7.1.26), encoded by BJE04_RS03540. KEGG R00549.
- ATP + FMN → PPi + FAD in the cytosol. ATP:FMN adenylyltransferase (EC 2.7.7.2), encoded by BJE04_RS03540. KEGG R00161.
- 3 H2O + GTP → PPi + Formate + 3 H+ + 2,5-Diamino-6-(5'-phosphoribosylamino)-4-pyrimidineone in the cytosol. GTP 7,8-8,9-dihydrolase (diphosphate-forming) (EC 3.5.4.25), encoded by BJE04_RS15850 and BJE04_RS04385 and BJE04_RS10160. KEGG R00425.
- H2O + H+ + 2,5-Diamino-6-(5'-phosphoribosylamino)-4-pyrimidineone → NH3 + 5-Amino-6--5-phosphoribosylaminouracil in the cytosol. 2,5-Diamino-6-hydroxy-4-(5-phosphoribosylamino)-pyrimidine 2-aminohydrolase (EC 3.5.4.26), encoded by BJE04_RS04375. KEGG R03459.
- NADP + 5-Amino-6--5-phosphoribitylaminouracil ⇌ NADPH + H+ + 5-Amino-6--5-phosphoribosylaminouracil in the cytosol. 5-amino-6-(5-phosphoribitylamino)uracil:NADP+ 1'-oxidoreductase (EC 1.1.1.193), encoded by BJE04_RS04375. KEGG R03458.
- H2O + 5-Amino-6--5-phosphoribitylaminouracil → Phosphate + 4--1-D-Ribitylamino-5-aminouracil in the cytosol. pyrimidine phosphatase (EC 3.1.3.-, 3.1.3.104), no gene assigned. KEGG R07280.

Subsystem: Riboflavin metabolism